CoA synthesis in Staphylococcus aureus M0822
Subsystem of AGORA2 Staphylococcus aureus M0822, a genome-scale metabolic model of Staphylococcus aureus M0822, version 2.01. It holds 11 reactions and 10 genes.

1. acyl-carrier protein synthase (ACPS1), EC 2.7.8.7
   apoprotein + CoA => acyl carrier protein + H+ + adenosine 3,5-bismonophosphate(4-)  (cytosol)
   Genes: B463_RS14120

2. 3-methyl-2-oxobutanoate hydroxymethyltransferase (MOHMT), EC 2.1.2.11
   3-methyl-2-oxobutanoate + H2O + 5,10-Methylenetetrahydrofolate => 2-Dehydropantoate + 5,6,7,8-Tetrahydrofolate  (cytosol)
   Genes: 1213727.3.2518.peg

3. 2-dehydropantoate 2-reductase (DPR), EC 1.1.1.169
   2-Dehydropantoate + H+ + NADPH => NADP+ + (R)-Pantoate  (cytosol)
   Genes: 1213727.3.2365.peg or 1213727.3.2519.peg

4. pantothenate synthase (PANTS), EC 6.3.2.1
   beta-alanine + ATP + (R)-Pantoate => AMP + H+ + (R)-Pantothenate + Diphosphate  (cytosol)
   Genes: 1213727.3.2517.peg

5. Pantothenate Kinase (PNTK), EC 2.7.1.33
   ATP + (R)-Pantothenate => D-4-Phosphopantothenate + ADP + H+  (cytosol)
   Genes: 1213727.3.2042_8.peg

6. Phosphopantothenate-Cysteine Ligase (PPNCL3), EC 6.3.2.-, 6.3.2.5
   D-4-Phosphopantothenate + ATP + L-cysteine => N-((R)-4-Phosphopantothenoyl)-L-cysteine + AMP + H+ + Diphosphate  (cytosol)
   Genes: B463_RS09505

7. Phosphopantothenoylcysteine Decarboxylase (PPCDC), EC 4.1.1.36
   N-((R)-4-Phosphopantothenoyl)-L-cysteine + H+ => CO2 + Pantetheine 4-phosphate  (cytosol)
   Genes: 1213727.3.1082.peg

8. Phosphopantetheine Adenylyltransferase (Ec 2.7.7.3) (PTPAT)
   ATP + H+ + Pantetheine 4-phosphate => Dephospho-CoA + Diphosphate  (cytosol)
   Genes: 1213727.3.991_15.peg

9. Dephospho Coenzyme A Kinase (DPCOAK), EC 2.7.1.24
   ATP + Dephospho-CoA => ADP + CoA + H+  (cytosol)
   Genes: 1213727.3.1557_12.peg

10. ATP:Pantothenate 4-Phosphotransferase (r0578), EC 2.7.1.33
   ATP + pantetheine <=> ADP + H+ + Pantetheine 4-phosphate  (cytosol)
   Genes: 1213727.3.2042_8.peg

11. (R)-4-Phosphopantothenate:L-Cysteine Ligase Ec:6.3.2.5 (r0671)
   D-4-Phosphopantothenate + CTP + L-cysteine => N-((R)-4-Phosphopantothenoyl)-L-cysteine + CMP + H+ + Diphosphate  (cytosol)
   Genes: 1213727.3.1082.peg

Genes: B463_RS14120, 1213727.3.1557_12.peg, 1213727.3.2365.peg, 1213727.3.2519.peg, 1213727.3.2518.peg, 1213727.3.2517.peg, 1213727.3.2042_8.peg, 1213727.3.1082.peg, B463_RS09505, 1213727.3.991_15.peg